SRR9206397.asm1 (Gibbons-Lab/2021_microbiome_course_data): Aromatic Compound degradation
Organism: an organism or community that the file does not name
6 reactions and 4 genes.
The model file names no subsystems; reactions are grouped by the subsystem or pathway that their identifiers have in BiGG, VMH, KEGG or MetaCyc, so a group may be only a fragment of its pathway.

1. Benzoate CoA ligase, EC 6.2.1.25
   ATP + Benzoate + CoA + 4 H+ -> AMP + Benzoyl-CoA + Diphosphate  (cytosol)
   Genes: k141_49_95

2. Benzoylsuccinyl-CoA thiolase
   CoA + 4 H+ + O-Succinylbenzoyl-CoA <-> Benzoyl-CoA + Succinyl-CoA  (cytosol)

3. Succinyl:benzoate CoA transferase
   Benzoate + 4 H+ + Succinyl-CoA <-> Benzoyl-CoA + Succinate  (cytosol)
   Genes: k141_154_34

4. Succinyl:4-hydroxybenzoate CoA transferase
   4-Hydroxybenzoate + Succinyl-CoA <-> 4 hydroxybenoyl CoA + Succinate  (cytosol)
   Genes: k141_154_34

5. 4-hydroxybenzoate--coenzyme A ligase, EC 6.2.1.27
   4-Hydroxybenzoate + ATP + CoA -> 4 hydroxybenoyl CoA + AMP + Diphosphate  (cytosol)
   Genes: k141_49_95

6. 2-[hydroxy(phenyl)methyl]-succinyl-CoA dehydrogenase
   (Hydroxymethylphenyl)succinyl-CoA + NAD+ <-> H+ + NADH + O-Succinylbenzoyl-CoA  (cytosol)
   Genes: k141_63_23 and k141_67_16

Genes: k141_49_95, k141_63_23, k141_67_16, k141_154_34